# Cardiolipin Biosynthesis CL(15:0/a-15:0/a-15:0/i-21:0) (SMP0222469)

Organism: Homo sapiens
Category: Metabolite Pathway / Metabolic

## Reactions among these elements
1. Dihydroxyacetone phosphate + NADH => Glycerol 3-phosphate + NAD; enzyme: Glycerol-3-phosphate dehydrogenase [NAD(+)], cytoplasmic (GPD1)
2. CDP-DG(15:0/15:0) + Glycerol 3-phosphate => PGP(15:0/15:0) + Cytidine monophosphate; enzyme: CDP-diacylglycerol--glycerol-3-phosphate 3-phosphatidyltransferase, mitochondrial

## Proteins
Glycerol-3-phosphate dehydrogenase [NAD(+)], cytoplasmic (GPD1, P21695); 1-Acyl-sn-glycerol-3-phosphate acyltransferase epsilon (AGPAT5, Q9NUQ2); Phosphatidate cytidylyltransferase 2 (CDS2, O95674); CDP-diacylglycerol--glycerol-3-phosphate 3-phosphatidyltransferase, mitochondrial (PGS1, Q32NB8); Phosphatidylglycerophosphatase and protein-tyrosine phosphatase 1 (PTPMT1, Q8WUK0); Cardiolipin synthase (CRLS1, Q9UJA2); Glycerol-3-phosphate acyltransferase

## Genes in the diagram
GPAM

## Metabolites
CDP-DG(15:0/15:0); Coenzyme A; Cytidine monophosphate; Cytidine triphosphate; Dihydroxyacetone phosphate; Glycerol 3-phosphate; Hydrogen Ion; LysoPA(15:0/0:0); NAD; NADH; Oleoyl-CoA; PA(15:0/15:0); PG(16:0/16:0); PGP(15:0/15:0); Phosphate; Pyrophosphate; Tetradecanoyl-CoA ; Water

## Description
Cardiolipin (CL) is an important component of the inner mitochondrial membrane where it constitutes about 20% of the total lipid composition. It is essential for the optimal function of numerous enzymes that are involved in mitochondrial energy metabolism (Wikipedia). Cardiolipin biosynthesis occurs mainly in the mitochondria, but there also exists an alternative synthesis route for CDP-diacylglycerol that takes place in the endoplasmic reticulum. This second route may supplement this pathway. All membrane-localized enzymes are coloured dark green in the image. First, dihydroxyacetone phosphate (or glycerone phosphate) from glycolysis is used by the cytosolic enzyme glycerol-3-phosphate dehydrogenase [NAD(+)] to synthesize sn-glycerol 3-phosphate. Second, the mitochondrial outer membrane enzyme glycerol-3-phosphate acyltransferase esterifies an acyl-group to the sn-1 position of sn-glycerol 3-phosphate to form 1-acyl-sn-glycerol 3-phosphate (lysophosphatidic acid or LPA). Third, the enzyme 1-acyl-sn-glycerol-3-phosphate acyltransferase converts LPA into phosphatidic acid (PA or 1,2-diacyl-sn-glycerol 3-phosphate) by esterifying an acyl-group to the sn-2 position of the glycerol backbone. PA is then transferred to the inner mitochondrial membrane to continue cardiolipin synthesis. Fourth, magnesium-dependent phosphatidate cytidylyltransferase catalyzes the conversion of PA into CDP-diacylglycerol. Fifth, CDP-diacylglycerol--glycerol-3-phosphate 3-phosphatidyltransferase synthesizes phosphatidylglycerophosphate (PGP). Sixth, phosphatidylglycerophosphatase and protein-tyrosine phosphatase dephosphorylates PGP to form phosphatidylglycerol (PG). Last, cardiolipin synthase catalyzes the synthesis of cardiolipin by transferring a phosphatidyl group from a second CDP-diacylglycerol to PG. It requires a divalent metal cation cofactor.

## References
PMID 16678169, PMID 21173190, PMID 22409430, PMID 16460752, PMID 24549054, PMID 7772607, PMID 14702039, PMID 17974005